AGORA2 Escherichia coli KTE218: Squalene and cholesterol synthesis
Organism: Escherichia coli KTE218
4 reactions and 7 genes.

reaction | equation | compartment | EC | gene rule | PMID
DPMVDc: Diphosphomevalonate Decarboxylase, Cytosol | (R)-5-Diphosphomevalonate + ATP → ADP + Carbon dioxide + Isopentenyl diphosphate + hydrogenphosphate | cytosol | - | WP_000137653.1 | -
IPDDI: Isopentenyl-Diphosphate D-Isomerase | Isopentenyl diphosphate ⇌ Dimethylallyl diphosphate | cytosol | 5.3.3.2 | A17A_RS05435 or WP_001192799.1 | -
FDPDPL: (2E,6E)-farnesyl-diphosphate diphosphate-lyase(alpha-farnesene-forming) | Farnesyl diphosphate ⇌ alpha-Farnesene + Diphosphate | cytosol | - | WP_001297933.1 or A17A_RS07825 | -
MEVK1c: Mevalonate Kinase (ATP) Cytosol | ATP + (R)-mevalonate → (R)-5-phosphonatomevalonate(3-) + ADP + proton | cytosol | - | WP_001219315.1 or WP_000559090.1 | -